A KEGG organism pathway
Organism: Bacillus sp. NSP9.1 (Prokaryotes > Bacteria > Bacilli > Bacillus)
The steps and any description are KEGG's general ones. This genome's genes are matched to them by orthology.
Only part of this genome's gene assignments is listed here.

[Genes]
* polA (M654_017830): DNA polymerase I [K02335; EC 2.7.7.7]
* mutM (M654_017825): formamidopyrimidine-DNA glycosylase [K10563; EC 3.2.2.23, 4.2.99.18]
* nth (M654_014380): endonuclease III [K10773; EC 3.2.2.-, 4.2.99.18]

The pathway described above: Base excision repair - Bacillus sp. NSP9.1
KEGG pathway banp03410
Class: Genetic Information Processing > Replication and repair
